A KEGG organism pathway
Organism: Ahaetulla prasina (Asian vine snake) (Eukaryotes > Animals > Reptiles > Squamata) (part 3 of 3)
Genes are placed on KEGG's reference pathway by orthology. The organism may not use every step.

## Further reactions
L-2-Aminoadipate 6-semialdehyde <=> N6-(L-1,3-Dicarboxypropyl)-L-lysine. N6-(L-1,3-Dicarboxypropyl)-L-lysine + NAD+ + H2O <=> L-Glutamate + L-2-Aminoadipate 6-semialdehyde + NADH + H+ (R02313, EC 1.5.1.9). Catalysed by alpha-aminoadipic semialdehyde synthase: AASS (131202393).
N6-(L-1,3-Dicarboxypropyl)-L-lysine <=> L-Lysine. N6-(L-1,3-Dicarboxypropyl)-L-lysine + NADP+ + H2O <=> L-Lysine + 2-Oxoglutarate + NADPH + H+ (R00716, EC 1.5.1.8). Catalysed by alpha-aminoadipic semialdehyde synthase: AASS.
L-2-Aminoadipate <=> L-2-Aminoadipate 6-semialdehyde. L-2-Aminoadipate 6-semialdehyde + NAD+ + H2O <=> L-2-Aminoadipate + NADH + H+ (R03102, EC 1.2.1.31). Catalysed by aldehyde dehydrogenase family 7 member A1: ALDH7A1.
L-2-Aminoadipate <=> L-2-Aminoadipate 6-semialdehyde. L-2-Aminoadipate 6-semialdehyde + NADP+ + H2O <=> L-2-Aminoadipate + NADPH + H+ (R03103, EC 1.2.1.31). Catalysed by aldehyde dehydrogenase family 7 member A1: ALDH7A1.
Cephalosporin C <=> (7R)-7-(5-Carboxy-5-oxopentanoyl)aminocephalosporinate. Cephalosporin C + H2O + Oxygen <=> (7R)-7-(5-Carboxy-5-oxopentanoyl)aminocephalosporinate + Ammonia + Hydrogen peroxide (R07400, EC 1.4.3.3). Catalysed by D-amino-acid oxidase: DAO (131185904).
S-Adenosyl-L-methionine <=> S-Adenosylmethioninamine. S-Adenosyl-L-methionine + H+ <=> S-Adenosylmethioninamine + CO2 (R00178, EC 4.1.1.50). Catalysed by S-adenosylmethionine decarboxylase: AMD1 (131193591).
L-Arginine <=> Urea + L-Ornithine. L-Arginine + H2O <=> L-Ornithine + Urea (R00551, EC 3.5.3.1). Catalysed by arginase: ARG2 (131187509).
L-Arginine <=> L-Citrulline. 2 L-Arginine + 4 Oxygen + 3 NADPH + 3 H+ <=> 2 Nitric oxide + 2 L-Citrulline + 3 NADP+ + 4 H2O (R00557, EC 1.14.13.39). Catalysed by nitric-oxide synthase, brain: NOS1 (131185597); nitric-oxide synthase, inducible: NOS2 (131188759); nitric-oxide synthase, endothelial: NOS3 (131196506).
L-Arginine <=> Agmatine. L-Arginine <=> Agmatine + CO2 (R00566, EC 4.1.1.19). Catalysed by arginine decarboxylase: AZIN2 (131204407).
Propanoyl-CoA <=> (S)-Methylmalonyl-CoA. ATP + Propanoyl-CoA + HCO3- <=> ADP + Orthophosphate + (S)-Methylmalonyl-CoA (R01859, EC 6.4.1.3). Catalysed by propionyl-CoA carboxylase alpha subunit: PCCA (131199245); propionyl-CoA carboxylase beta subunit: PCCB (131201433).
Isocitrate <=> 2-Oxoglutarate. Isocitrate + NAD+ <=> 2-Oxoglutarate + CO2 + NADH + H+ (R00709, EC 1.1.1.41). Catalysed by isocitrate dehydrogenase (NAD+): IDH3A (131184719), IDH3G (131190968), IDH3B (131203534).
Isocitrate <=> Oxalosuccinate. Isocitrate + NADP+ <=> Oxalosuccinate + NADPH + H+ (R01899, EC 1.1.1.42). Catalysed by isocitrate dehydrogenase: IDH2 (131184890), IDH1 (131199944).
Oxalosuccinate <=> 2-Oxoglutarate. Oxalosuccinate <=> 2-Oxoglutarate + CO2 (R00268, EC 1.1.1.42). Catalysed by isocitrate dehydrogenase: IDH2, IDH1.
(S)-Malate <=> Fumarate. (S)-Malate <=> Fumarate + H2O (R01082, EC 4.2.1.2). Catalysed by fumarate hydratase, class II: FH (131197232).
D-Glucose 1-phosphate <=> alpha-D-Glucose 6-phosphate (R00959, EC 5.4.2.2). Catalysed by phosphoglucomutase: PGM1 (131196130); phosphoglucomutase / phosphopentomutase: PGM2 (131203554).
alpha-D-Glucose 6-phosphate <=> beta-D-Glucose 6-phosphate (R02739, EC 5.3.1.9). Catalysed by glucose-6-phosphate isomerase: GPI (131184107).
beta-D-Glucose 6-phosphate <=> D-Glucono-1,5-lactone 6-phosphate. beta-D-Glucose 6-phosphate + NADP+ <=> D-Glucono-1,5-lactone 6-phosphate + NADPH + H+ (R02736, EC 1.1.1.363, 1.1.1.49). Catalysed by glucose-6-phosphate 1-dehydrogenase: G6PD (131191442); hexose-6-phosphate dehydrogenase: H6PD (131187041).
D-Glucono-1,5-lactone 6-phosphate <=> 6-Phospho-D-gluconate. D-Glucono-1,5-lactone 6-phosphate + H2O <=> 6-Phospho-D-gluconate (R02035, EC 3.1.1.31). Catalysed by 6-phosphogluconolactonase: PGLS (131190278); hexose-6-phosphate dehydrogenase: H6PD.
6-Phospho-D-gluconate <=> D-Ribulose 5-phosphate. 6-Phospho-D-gluconate + NADP+ <=> D-Ribulose 5-phosphate + CO2 + NADPH + H+ (R01528, EC 1.1.1.44). Catalysed by 6-phosphogluconate dehydrogenase: PGD (131187109).
6-Phospho-D-gluconate <=> D-Ribulose 5-phosphate. 6-Phospho-D-gluconate + NAD+ <=> D-Ribulose 5-phosphate + CO2 + NADH + H+ (R10221, EC 1.1.1.343). Catalysed by 6-phosphogluconate dehydrogenase: PGD.
beta-D-Glucose 6-phosphate <=> D-Glucono-1,5-lactone 6-phosphate. beta-D-Glucose 6-phosphate + NAD+ <=> D-Glucono-1,5-lactone 6-phosphate + NADH + H+ (R10907, EC 1.1.1.363). Catalysed by glucose-6-phosphate 1-dehydrogenase: G6PD.
alpha-D-Glucose 6-phosphate <=> beta-D-Fructose 6-phosphate (R02740, EC 5.3.1.9). Catalysed by glucose-6-phosphate isomerase: GPI.
alpha-D-Glucose 6-phosphate <=> D-Fructose 6-phosphate (R13199, EC 5.3.1.9). Catalysed by glucose-6-phosphate isomerase: GPI.
D-Glucose 1-phosphate <=> D-Glucose 6-phosphate (R08639, EC 5.4.2.2). Catalysed by phosphoglucomutase: PGM1.
D-Glucose 6-phosphate <=> D-Glucose. ATP + D-Glucose <=> ADP + D-Glucose 6-phosphate (R00299, EC 2.7.1.1, 2.7.1.2). Catalysed by hexokinase: HK3 (131190511), HK1 (131200382), 131200385, 131204054; glucokinase: GCK (131203815).
D-Glucono-1,5-lactone <=> D-Gluconic acid. D-Glucono-1,5-lactone + H2O <=> D-Gluconic acid (R01519, EC 3.1.1.17). Catalysed by gluconolactonase: RGN (131199677).
D-Gluconic acid <=> 6-Phospho-D-gluconate. ATP + D-Gluconic acid <=> ADP + 6-Phospho-D-gluconate (R01737, EC 2.7.1.12). Catalysed by gluconokinase: IDNK (131193033).
D-Glucose 6-phosphate <=> D-Glucose. D-Glucose 6-phosphate + H2O <=> D-Glucose + Orthophosphate (R00303, EC 3.1.3.9). Catalysed by glucose-6-phosphatase: G6PC1 (131197191), 131198200, G6PC3 (131198621).
D-Glucose 6-phosphate <=> D-Fructose 6-phosphate (R00771, EC 5.3.1.9). Catalysed by glucose-6-phosphate isomerase: GPI.
D-Glucose 6-phosphate <=> 1D-myo-Inositol 3-phosphate (R07324, EC 5.5.1.4). Catalysed by myo-inositol-1-phosphate synthase: ISYNA1 (131188199).
1D-myo-Inositol 3-phosphate <=> myo-Inositol. 1D-myo-Inositol 3-phosphate + H2O <=> myo-Inositol + Orthophosphate (R01187, EC 3.1.3.25). Catalysed by myo-inositol-1(or 4)-monophosphatase: IMPA1 (131194899), IMPA2 (131195316).
Starch <=> D-Glucose 1-phosphate. Starch + Orthophosphate <=> Amylose + D-Glucose 1-phosphate (R02111, EC 2.4.1.1). Catalysed by glycogen phosphorylase: PYGM (131186517), PYGL (131188096), PYGB (131189138); glycogen debranching enzyme: AGL (131194839).
Starch <=> Maltose + Dextrin. Starch <=> Dextrin + Maltose (R02112, EC 3.2.1.1). Catalysed by alpha-amylase: 131193993, 131193995.
Maltodextrin <=> Maltose. Maltodextrin + H2O <=> Maltose (R11262, EC 3.2.1.1). Catalysed by alpha-amylase: 131193993, 131193995.
alpha,alpha-Trehalose <=> D-Glucose. alpha,alpha-Trehalose + H2O <=> 2 D-Glucose (R00010, EC 3.2.1.28). Catalysed by alpha,alpha-trehalase: TREH (131203668).
Succinate <=> Succinyl-CoA. GTP + Succinate + CoA <=> GDP + Orthophosphate + Succinyl-CoA (R00432, EC 6.2.1.4). Catalysed by succinyl-CoA synthetase alpha subunit: SUCLG1 (131203046); succinyl-CoA synthetase beta subunit: SUCLG2 (131190979), 131196523, 131196544, SUCLA2 (131198884).
Succinate <=> Succinyl-CoA. ITP + Succinate + CoA <=> IDP + Orthophosphate + Succinyl-CoA (R00727, EC 6.2.1.4). Catalysed by succinyl-CoA synthetase alpha subunit: SUCLG1; succinyl-CoA synthetase beta subunit: SUCLG2, 131196523, 131196544, SUCLA2.
Succinate <=> Fumarate. Quinone + Succinate <=> Hydroquinone + Fumarate (R02164, EC 1.3.5.1). Catalysed by succinate dehydrogenase (ubiquinone) flavoprotein subunit: SDHA (131198765); succinate dehydrogenase (ubiquinone) iron-sulfur subunit: SDHB (131187132); succinate dehydrogenase (ubiquinone) cytochrome b560 subunit: SDHC (131186800); succinate dehydrogenase (ubiquinone) membrane anchor subunit: SDHD (131203599).
L-Threonine <=> 2-Oxobutanoate. L-Threonine <=> 2-Oxobutanoate + Ammonia (R00996, EC 4.3.1.19). Catalysed by threonine dehydratase: 131201503; L-serine/L-threonine ammonia-lyase: 131185724, SDSL.
Fe-coproporphyrin III <=> Coproporphyrin III. Fe-coproporphyrin III + 2 H+ <=> Coproporphyrin III + Fe2+ (R11329, EC 4.99.1.9). Catalysed by protoporphyrin/coproporphyrin ferrochelatase: FECH.
Aminofructose 6-phosphate <=> Iminoerythrose 4-phosphate. Aminofructose 6-phosphate + D-Ribose 5-phosphate <=> Iminoerythrose 4-phosphate + Sedoheptulose 7-phosphate (R06590, EC 2.2.1.1). Catalysed by transketolase: TKTL1, TKT.
Cadaverine <=> 5-Aminopentanal. Cadaverine + H2O + Oxygen <=> 5-Aminopentanal + Ammonia + Hydrogen peroxide (R06740, EC 1.4.3.21). Catalysed by primary-amine oxidase: 131196899, 131198547, 131200693, 131201318, 131201319, 131201320.
AMP <=> ADP. ADP + H2O <=> AMP + Orthophosphate (R00122, EC 3.6.1.5). Catalysed by apyrase: ENTPD8, ENTPD3, ENTPD1.
AMP <=> ADP. ATP + AMP <=> 2 ADP (R00127, EC 2.7.4.3). Catalysed by adenylate kinase: AK1 (131186125), AK8 (131186187), AK7 (131187889), 131193543, AK4 (131194026), AK5 (131195330), 131201983, AK2 (131204461); adenylate kinase: AK6 (131191096); adenylate/nucleoside-diphosphate kinase: AK9.
AMP <=> IMP. AMP + H2O <=> IMP + Ammonia (R00181, EC 3.5.4.6). Catalysed by AMP deaminase: AMPD3 (131186362), AMPD1 (131195172), AMPD2 (131195819).
IMP <=> 1-(5'-Phosphoribosyl)-5-formamido-4-imidazolecarboxamide. IMP + H2O <=> 1-(5'-Phosphoribosyl)-5-formamido-4-imidazolecarboxamide (R01127, EC 3.5.4.10). Catalysed by phosphoribosylaminoimidazolecarboxamide formyltransferase / IMP cyclohydrolase: ATIC (131199835).
IMP <=> Xanthosine 5'-phosphate. IMP + NAD+ + H2O <=> Xanthosine 5'-phosphate + NADH + H+ (R01130, EC 1.1.1.205). Catalysed by IMP dehydrogenase: IMPDH2 (131190842), IMPDH1 (131202166).
Xanthosine 5'-phosphate <=> Xanthine. Xanthosine 5'-phosphate + Diphosphate <=> Xanthine + 5-Phospho-alpha-D-ribose 1-diphosphate (R02142, EC 2.4.2.8). Catalysed by hypoxanthine phosphoribosyltransferase: HPRT1 (131183876).
Xanthosine 5'-phosphate <=> Xanthosine. Xanthosine 5'-phosphate + H2O <=> Xanthosine + Orthophosphate (R02719, EC 3.1.3.5). Catalysed by 5'-nucleotidase: NT5M (131185215), 131185334, NT5C (131190072), NT5C1B (131196404), NT5C2 (131201098), 131203746, NT5C1A (131204746); 5'-nucleotidase: NT5E (131194510).
Xanthosine <=> Xanthine. Xanthosine + Orthophosphate <=> Xanthine + alpha-D-Ribose 1-phosphate (R02297, EC 2.4.2.1). Catalysed by purine-nucleoside phosphorylase: PNP (131198375).
AMP <=> ADP. Nucleoside triphosphate + AMP <=> NDP + ADP (R00333, EC 2.7.4.10). Catalysed by nucleoside-triphosphate--adenylate kinase: AK3 (131190853).
L-Asparagine <=> L-Aspartate. L-Asparagine + H2O <=> L-Aspartate + Ammonia (R00485, EC 3.5.1.1). Catalysed by L-asparaginase / beta-aspartyl-peptidase: ASRGL1 (131194857).
Sulfate <=> Adenylyl sulfate. ATP + Sulfate <=> Diphosphate + Adenylyl sulfate (R00529, EC 2.7.7.4). Catalysed by 3'-phosphoadenosine 5'-phosphosulfate synthase: PAPSS2 (131200841), PAPSS1 (131203573).
L-Asparagine <=> L-Aspartate. ATP + L-Aspartate + L-Glutamine + H2O <=> AMP + Diphosphate + L-Asparagine + L-Glutamate (R00578, EC 6.3.5.4). Catalysed by asparagine synthase (glutamine-hydrolysing): ASNS (131198378).
N-Acetylornithine <=> L-Ornithine. N-Acetylornithine + H2O <=> Acetate + L-Ornithine (R00669, EC 3.5.1.14). Catalysed by aminoacylase: ACY1 (131192020).
(S)-Lactate <=> Pyruvate. (S)-Lactate + NAD+ <=> Pyruvate + NADH + H+ (R00703, EC 1.1.1.27). Catalysed by L-lactate dehydrogenase: 131185671, LDHB (131202271).
Ethanol <=> Acetaldehyde. Ethanol + NADP+ <=> Acetaldehyde + NADPH + H+ (R00746, EC 1.1.1.2). Catalysed by alcohol dehydrogenase (NADP+): AKR1A1 (131196120).
Ethanol <=> Acetaldehyde. Ethanol + NAD+ <=> Acetaldehyde + NADH + H+ (R00754, EC 1.1.1.1). Catalysed by S-(hydroxymethyl)glutathione dehydrogenase / alcohol dehydrogenase: 131202862; alcohol dehydrogenase 1/7: 131203427, 131203428.
5-Phosphoribosylamine <=> 5-Phospho-alpha-D-ribose 1-diphosphate. 5-Phosphoribosylamine + Diphosphate + L-Glutamate <=> L-Glutamine + 5-Phospho-alpha-D-ribose 1-diphosphate + H2O (R01072, EC 2.4.2.14). Catalysed by amidophosphoribosyltransferase: PPAT (131203470).
L-Leucine <=> 4-Methyl-2-oxopentanoate. L-Leucine + 2-Oxoglutarate <=> 4-Methyl-2-oxopentanoate + L-Glutamate (R01090, EC 2.6.1.42). Catalysed by branched-chain amino acid aminotransferase: BCAT2, BCAT1.
Butanoyl-CoA <=> Crotonoyl-CoA. Butanoyl-CoA + FAD <=> FADH2 + Crotonoyl-CoA (R01175, EC 1.3.3.6, 1.3.8.1, 1.3.8.7). Catalysed by acyl-CoA oxidase: ACOX1, ACOX3; butyryl-CoA dehydrogenase: ACADS (131185793); acyl-CoA dehydrogenase: ACADM (131195556); short-chain 2-methylacyl-CoA dehydrogenase: ACADSB (131201496).
alpha-D-Glucose <=> beta-D-Glucose (R01602, EC 5.1.3.3). Catalysed by aldose 1-epimerase: GALM (131189148).
beta-D-Glucose <=> beta-D-Glucose 6-phosphate. ATP + beta-D-Glucose <=> ADP + beta-D-Glucose 6-phosphate (R01600, EC 2.7.1.1, 2.7.1.2). Catalysed by hexokinase: HK3, HK1, 131200385, 131204054; glucokinase: GCK.
beta-D-Glucose <=> beta-D-Glucose 6-phosphate. beta-D-Glucose + ADP <=> beta-D-Glucose 6-phosphate + AMP (R09086, EC 2.7.1.147). Catalysed by ADP-dependent glucokinase: ADPGK (131184769).
alpha-D-Glucose <=> alpha-D-Glucose 6-phosphate. ATP + alpha-D-Glucose <=> ADP + alpha-D-Glucose 6-phosphate (R01786, EC 2.7.1.1, 2.7.1.2). Catalysed by hexokinase: HK3, HK1, 131200385, 131204054; glucokinase: GCK.
(S)-3-Hydroxybutanoyl-CoA <=> Acetoacetyl-CoA. (S)-3-Hydroxybutanoyl-CoA + NAD+ <=> Acetoacetyl-CoA + NADH + H+ (R01975, EC 1.1.1.35). Catalysed by 3-hydroxyacyl-CoA dehydrogenase: HADH (131203259); enoyl-CoA hydratase / 3-hydroxyacyl-CoA dehydrogenase / 3,2-trans-enoyl-CoA isomerase: EHHADH (131200954).
2-Hexaprenyl-3-methyl-5-hydroxy-6-methoxy-1,4-benzoquinone <=> Ubiquinone-6. 2-Hexaprenyl-3-methyl-5-hydroxy-6-methoxy-1,4-benzoquinone + S-Adenosyl-L-methionine <=> Ubiquinone-6 + S-Adenosyl-L-homocysteine (R02175, EC 2.1.1.64). Catalysed by polyprenyldihydroxybenzoate methyltransferase / 3-demethylubiquinol 3-O-methyltransferase: COQ3.
Bilirubin <=> Bilirubin beta-diglucuronide. 2 UDP-glucuronate + Bilirubin <=> 2 UDP + Bilirubin beta-diglucuronide (R02389, EC 2.4.1.17). Catalysed by glucuronosyltransferase: 131198482.
Bilirubin beta-diglucuronide <=> D-Urobilinogen. Bilirubin beta-diglucuronide + 2 H2O + 3 Reduced acceptor <=> D-Urobilinogen + 2 D-Glucuronate + 3 Acceptor (R04979, EC 3.2.1.31). Catalysed by beta-glucuronidase: GUSB (131188869).
Bilirubin <=> Biliverdin. Bilirubin + NAD+ <=> Biliverdin + NADH + H+ (R02391, EC 1.3.1.24). Catalysed by biliverdin reductase: BLVRA (131197609); biliverdin reductase / flavin reductase: BLVRB (131204274).
Bilirubin <=> Biliverdin. Bilirubin + NADP+ <=> Biliverdin + NADPH + H+ (R02393, EC 1.3.1.24). Catalysed by biliverdin reductase: BLVRA; biliverdin reductase / flavin reductase: BLVRB.
Prunasin <=> Mandelonitrile. Prunasin + H2O <=> Mandelonitrile + D-Glucose (R02558, EC 3.2.1.21). Catalysed by beta-glucosidase: 131204736.
Long-chain acyl-CoA <=> Long-chain fatty acid. Long-chain acyl-CoA + H2O <=> Long-chain fatty acid + CoA (R09450, EC 3.1.2.2). Catalysed by acyl-coenzyme A thioesterase 1/2/4: 131187565, 131187566, 131187601; acyl-coenzyme A thioesterase THEM4: 131186505, 131186795; acyl-coenzyme A thioesterase 7: ACOT7 (131187165).
Long-chain acyl-CoA <=> Long-chain alcohol. Long-chain acyl-CoA + 2 NADPH + 2 H+ <=> Long-chain alcohol + 2 NADP+ + CoA (R10104, EC 1.2.1.84). Catalysed by alcohol-forming fatty acyl-CoA reductase: FAR1 (131186604), 131202037, 131202038.
Prunasin <=> Amygdalin. Prunasin + D-Glucose <=> Amygdalin + H2O (R02985, EC 3.2.1.21). Catalysed by beta-glucosidase: 131204736.
(S)-3-Hydroxybutanoyl-CoA <=> Crotonoyl-CoA. (S)-3-Hydroxybutanoyl-CoA <=> Crotonoyl-CoA + H2O (R03026, EC 4.2.1.17). Catalysed by enoyl-CoA hydratase: ECHS1 (131192119); enoyl-CoA hydratase / 3-hydroxyacyl-CoA dehydrogenase / 3,2-trans-enoyl-CoA isomerase: EHHADH; enoyl-CoA hydratase / long-chain 3-hydroxyacyl-CoA dehydrogenase: HADHA (131188979).
(S)-2-Methylbutanoyl-CoA <=> 2-Methylbut-2-enoyl-CoA. (S)-2-Methylbutanoyl-CoA + Acceptor <=> 2-Methylbut-2-enoyl-CoA + Reduced acceptor (R03172, EC 1.3.8.1, 1.3.8.5, 1.3.8.7). Catalysed by butyryl-CoA dehydrogenase: ACADS; acyl-CoA dehydrogenase: ACADM; short-chain 2-methylacyl-CoA dehydrogenase: ACADSB.
Links (S)-2-Methylbutanoyl-CoA and CoA. (S)-2-Methylbutanoyl-CoA + Enzyme N6-(dihydrolipoyl)lysine <=> CoA + [Dihydrolipoyllysine-residue (2-methylpropanoyl)transferase] S-(2-methylbutanoyl)dihydrolipoyllysine (R03174, EC 2.3.1.168). Catalysed by 2-oxoisovalerate dehydrogenase E2 component (dihydrolipoyl transacylase): DBT (131195454).
Lathosterol <=> 5alpha-Cholest-8-en-3beta-ol (R03353, EC 5.3.3.5). Catalysed by cholestenol Delta-isomerase: EBP.
Calcidiol <=> Vitamin D3. Calcidiol + [Oxidized NADPH---hemoprotein reductase] + H2O <=> Vitamin D3 + [Reduced NADPH---hemoprotein reductase] + Oxygen (R03611, EC 1.14.14.24). Catalysed by vitamin D 25-hydroxylase: 131185997.
5-Phosphoribosylamine <=> 5'-Phosphoribosylglycinamide. ATP + 5-Phosphoribosylamine + Glycine <=> ADP + Orthophosphate + 5'-Phosphoribosylglycinamide (R04144, EC 6.3.4.13). Catalysed by phosphoribosylamine--glycine ligase / phosphoribosylglycinamide formyltransferase / phosphoribosylformylglycinamidine cyclo-ligase: 131199997, 131200267.
5'-Phosphoribosylglycinamide <=> 5'-Phosphoribosyl-N-formylglycinamide. 10-Formyltetrahydrofolate + 5'-Phosphoribosylglycinamide <=> Tetrahydrofolate + 5'-Phosphoribosyl-N-formylglycinamide (R04325, EC 2.1.2.2). Catalysed by phosphoribosylamine--glycine ligase / phosphoribosylglycinamide formyltransferase / phosphoribosylformylglycinamidine cyclo-ligase: 131199997, 131200267.
5'-Phosphoribosyl-N-formylglycinamide <=> 2-(Formamido)-N1-(5'-phosphoribosyl)acetamidine. ATP + 5'-Phosphoribosyl-N-formylglycinamide + L-Glutamine + H2O <=> ADP + Orthophosphate + 2-(Formamido)-N1-(5'-phosphoribosyl)acetamidine + L-Glutamate (R04463, EC 6.3.5.3). Catalysed by phosphoribosylformylglycinamidine synthase: PFAS (131198834).
2-(Formamido)-N1-(5'-phosphoribosyl)acetamidine <=> Aminoimidazole ribotide. ATP + 2-(Formamido)-N1-(5'-phosphoribosyl)acetamidine <=> ADP + Orthophosphate + Aminoimidazole ribotide (R04208, EC 6.3.3.1). Catalysed by phosphoribosylamine--glycine ligase / phosphoribosylglycinamide formyltransferase / phosphoribosylformylglycinamidine cyclo-ligase: 131199997, 131200267.
1-(5-Phospho-D-ribosyl)-5-amino-4-imidazolecarboxylate <=> Aminoimidazole ribotide. 1-(5-Phospho-D-ribosyl)-5-amino-4-imidazolecarboxylate <=> Aminoimidazole ribotide + CO2 (R04209, EC 4.1.1.21). Catalysed by phosphoribosylaminoimidazole carboxylase / phosphoribosylaminoimidazole-succinocarboxamide synthase: 131203468, 131203474.
1-(5-Phospho-D-ribosyl)-5-amino-4-imidazolecarboxylate <=> 1-(5'-Phosphoribosyl)-5-amino-4-(N-succinocarboxamide)-imidazole. ATP + 1-(5-Phospho-D-ribosyl)-5-amino-4-imidazolecarboxylate + L-Aspartate <=> ADP + Orthophosphate + 1-(5'-Phosphoribosyl)-5-amino-4-(N-succinocarboxamide)-imidazole (R04591, EC 6.3.2.6). Catalysed by phosphoribosylaminoimidazole carboxylase / phosphoribosylaminoimidazole-succinocarboxamide synthase: 131203468, 131203474.
1-(5'-Phosphoribosyl)-5-amino-4-(N-succinocarboxamide)-imidazole <=> 1-(5'-Phosphoribosyl)-5-amino-4-imidazolecarboxamide. 1-(5'-Phosphoribosyl)-5-amino-4-(N-succinocarboxamide)-imidazole <=> Fumarate + 1-(5'-Phosphoribosyl)-5-amino-4-imidazolecarboxamide (R04559, EC 4.3.2.2). Catalysed by adenylosuccinate lyase: ADSL (131202710).
1-(5'-Phosphoribosyl)-5-amino-4-imidazolecarboxamide <=> 1-(5'-Phosphoribosyl)-5-formamido-4-imidazolecarboxamide. 10-Formyltetrahydrofolate + 1-(5'-Phosphoribosyl)-5-amino-4-imidazolecarboxamide <=> Tetrahydrofolate + 1-(5'-Phosphoribosyl)-5-formamido-4-imidazolecarboxamide (R04560, EC 2.1.2.3). Catalysed by phosphoribosylaminoimidazolecarboxamide formyltransferase / IMP cyclohydrolase: ATIC.
(2S,3S)-3-Hydroxy-2-methylbutanoyl-CoA <=> 2-Methylacetoacetyl-CoA. (2S,3S)-3-Hydroxy-2-methylbutanoyl-CoA + NAD+ <=> 2-Methylacetoacetyl-CoA + NADH + H+ (R04203, EC 1.1.1.178, 1.1.1.35). Catalysed by 3-hydroxyacyl-CoA dehydrogenase: HADH; enoyl-CoA hydratase / 3-hydroxyacyl-CoA dehydrogenase / 3,2-trans-enoyl-CoA isomerase: EHHADH; 3-hydroxyacyl-CoA dehydrogenase / 3-hydroxy-2-methylbutyryl-CoA dehydrogenase: HSD17B10 (131192205).
(2S,3S)-3-Hydroxy-2-methylbutanoyl-CoA <=> 2-Methylbut-2-enoyl-CoA. (2S,3S)-3-Hydroxy-2-methylbutanoyl-CoA <=> 2-Methylbut-2-enoyl-CoA + H2O (R04204, EC 4.2.1.17). Catalysed by enoyl-CoA hydratase: ECHS1; enoyl-CoA hydratase / 3-hydroxyacyl-CoA dehydrogenase / 3,2-trans-enoyl-CoA isomerase: EHHADH; enoyl-CoA hydratase / long-chain 3-hydroxyacyl-CoA dehydrogenase: HADHA.
Lathosterol <=> 7-Dehydrocholesterol. Lathosterol + 2 Ferrocytochrome b5 + Oxygen + 2 H+ <=> 7-Dehydrocholesterol + 2 Ferricytochrome b5 + 2 H2O (R07215, EC 1.14.19.20). Catalysed by Delta7-sterol 5-desaturase: SC5D.
1,7-Dimethylxanthine <=> 5-Acetylamino-6-formylamino-3-methyluracil (R07940, EC 2.3.1.5). Catalysed by arylamine N-acetyltransferase: 131184232.
1,7-Dimethylxanthine <=> 1,7-Dimethyluric acid. 1,7-Dimethylxanthine + Oxygen + H2O <=> 1,7-Dimethyluric acid + Hydrogen peroxide (R07977, EC 1.17.3.2). Catalysed by xanthine dehydrogenase/oxidase: XDH (131195449).
alpha-D-Glucose <=> alpha-D-Glucose 6-phosphate. alpha-D-Glucose + ADP <=> alpha-D-Glucose 6-phosphate + AMP (R09085, EC 2.7.1.147). Catalysed by ADP-dependent glucokinase: ADPGK.
Very-long-chain (3R)-3-hydroxyacyl-CoA <=> Very-long-chain 3-oxoacyl-CoA. Very-long-chain (3R)-3-hydroxyacyl-CoA + NADP+ <=> Very-long-chain 3-oxoacyl-CoA + NADPH + H+ (R10826, EC 1.1.1.330). Catalysed by 17beta-estradiol 17-dehydrogenase / very-long-chain 3-oxoacyl-CoA reductase: HSD17B12 (131187429).
Very-long-chain (3R)-3-hydroxyacyl-CoA <=> Very-long-chain trans-2,3-dehydroacyl-CoA. Very-long-chain (3R)-3-hydroxyacyl-CoA <=> Very-long-chain trans-2,3-dehydroacyl-CoA + H2O (R10827, EC 4.2.1.134). Catalysed by very-long-chain (3R)-3-hydroxyacyl-CoA dehydratase: HACD3 (131184537), HACD4 (131189550), HACD1 (131198721), HACD2 (131204225).
Very-long-chain trans-2,3-dehydroacyl-CoA <=> Very-long-chain acyl-CoA. Very-long-chain acyl-CoA + NADP+ <=> Very-long-chain trans-2,3-dehydroacyl-CoA + NADPH + H+ (R10828, EC 1.3.1.93). Catalysed by very-long-chain enoyl-CoA reductase: TECR (131189570), 131195570.
UDP-glucose <=> D-Glucose 1-phosphate. UDP-glucose + H2O <=> UMP + D-Glucose 1-phosphate (R00287, EC 3.6.1.9). Catalysed by ectonucleotide pyrophosphatase/phosphodiesterase family member 1/3: ENPP1 (131192513), ENPP3 (131192523).
UDP-glucose <=> Amylose. UDP-glucose + Amylose <=> UDP + Amylose (R00292, EC 2.4.1.11). Catalysed by glycogen synthase: GYS1 (131197142), GYS2 (131202509); glycogenin: GYG2 (131199820), GYG1 (131200593).
D-Fructose <=> D-Fructose 6-phosphate. ATP + D-Fructose <=> ADP + D-Fructose 6-phosphate (R00760, EC 2.7.1.1). Catalysed by hexokinase: HK3, HK1, 131200385, 131204054.
Sucrose <=> D-Fructose. Sucrose + H2O <=> D-Fructose + D-Glucose (R00801, EC 3.2.1.20). Catalysed by maltase-glucoamylase: SI (131201324); lysosomal alpha-glucosidase: 131184976, GAA (131192071); neutral alpha-glucosidase C: GANC (131187588).
(S)-3-Methyl-2-oxopentanoic acid + Enzyme N6-(lipoyl)lysine <=> [Dihydrolipoyllysine-residue (2-methylpropanoyl)transferase] S-(2-methylbutanoyl)dihydrolipoyllysine + CO2 (R04225, EC 1.2.4.4). Catalysed by 2-oxoisovalerate dehydrogenase E1 component subunit alpha: BCKDHA (131204664); 2-oxoisovalerate dehydrogenase E1 component subunit beta: BCKDHB (131194678).
Episterol + 2 Ferrocytochrome b5 + Oxygen + 2 H+ <=> 5,7,24(28)-Ergostatrienol + 2 Ferricytochrome b5 + 2 H2O (R07505). Catalysed by Delta7-sterol 5-desaturase: SC5D.
Enzyme N6-(dihydrolipoyl)lysine + NAD+ <=> Enzyme N6-(lipoyl)lysine + NADH + H+ (R07618, EC 1.8.1.4). Catalysed by dihydrolipoyl dehydrogenase: DLD.

## Other genes on the map
PDHX (131187413): dihydrolipoamide dehydrogenase-binding protein of pyruvate dehydrogenase complex [K13997]
BPNT2 (131198942): Golgi-resident adenosine 3',5'-bisphosphate 3'-phosphatase [K15759; EC 3.1.3.7]

Name of this pathway: Biosynthesis of secondary metabolites - Ahaetulla prasina (Asian vine snake)
KEGG pathway apri01110

## Modules complete in this genome
C10-C20 isoprenoid biosynthesis, non-plant eukaryotes (M00367)
C5 isoprenoid biosynthesis, mevalonate pathway (M00095)
